One subsystem of S72_minglc_871_04-11-2021 (andreas-wagner-uzh/community-assembly-2022), a genome-scale metabolic model of an organism or community that the file does not name: 3 reactions.
The model file names no subsystems; reactions are grouped by the subsystem or pathway that their identifiers have in BiGG, VMH, KEGG or MetaCyc, so a group may be only a fragment of its pathway.

- NADH + O2 + H+ + Ethylene → H2O + NAD + Ethylene oxide in the cytosol. rxn03744, no gene assigned.
- H2O + NAD + Formaldehyde → NADH + for + H+ in the cytosol. Formaldehyde:NAD+ oxidoreductase, no gene assigned.
- 3-Oxopropanoate → CO2 + Acetaldehyde in the cytosol. rxn04782, no gene assigned.

Subsystem: Chloroalkane and chloroalkene degradation